Arginine and proline metabolism in Dehalobacter restrictus
Subsystem of Dehalobacter restrictus SAD (LMSE/Dehalobacter_modelling), a genome-scale metabolic model of Dehalobacter restrictus. It holds 20 reactions.
The model file names no subsystems; reactions are grouped by the subsystem or pathway that their identifiers have in BiGG, VMH, KEGG or MetaCyc, so a group may be only a fragment of its pathway.

- 4-Aminobutanal + H2O + NAD => GABA + 2 H+ + NADH in the cytosol. 4-aminobutanalNAD+ 1-oxidoreductase (EC 1.2.1.19, 1.2.1.3, 1.2.1.-), no gene assigned. Rhea 19108, 19105; KEGG R02549; MetaNetX MNXR95191.
- 2 ATP + L-Glutamine + Bicarbonate + H2O => 2 ADP + Carbamoylphosphate + L-Glutamate + 2 H+ + Phosphate in the cytosol. Carbon-dioxideL-glutamine amido-ligase (ADP-forming, (EC 6.3.5.5), no gene assigned. Rhea 18635, 18633; KEGG R00575; MetaNetX MNXR96485.
- Carbamoylphosphate + Ornithine => Citrulline + H+ + Phosphate in the cytosol. Carbamoyl-phosphateL-ornithine carbamoyltransferase, no gene assigned.
- L-Aspartate + ATP + Citrulline <=> AMP + L-Argininosuccinate + H+ + PPi in the cytosol. L-CitrullineL-aspartate ligase (AMP-forming) (EC 6.3.4.5), no gene assigned. Rhea 10933, 10935; KEGG R01954; MetaNetX MNXR138060.
- L-Argininosuccinate <=> L-Arginine + Fumarate in the cytosol. N-(L-Argininosuccinate) arginie-lyase (EC 4.3.2.1), no gene assigned. Rhea 24021, 24020; KEGG R01086; MetaNetX MNXR138059.
- L-Arginine + H+ => Agmatine + CO2 in the cytosol. L-Arginine carboxy-lyase (EC 4.1.1.19), no gene assigned. Rhea 17641, 17642; KEGG R00566; MetaNetX MNXR95940.
- ATP + L-Glutamate <=> ADP + L-Glutamyl 5-phosphate in the cytosol. ATPL-glutamate 5-phosphotransferase (EC 2.7.2.11), no gene assigned. Rhea 14878, 14880; KEGG R00239; MetaNetX MNXR100277.
- L-Glutamyl 5-phosphate + H+ + NADPH => L-Glutamate5-semialdehyde + NADP + Phosphate in the cytosol. L-Glutamate-5-semialdehydeNADP+ 5-oxidoreductase (phosphorylationg) (EC 1.2.1.41), no gene assigned. Rhea 19541, 19543; KEGG R03313; MetaNetX MNXR99896.
- L-Glutamate5-semialdehyde => 1-Pyrroline-5-carboxylate + H2O + H+ in the cytosol. R03314, no gene assigned. Rhea 28237, 28234; KEGG R03314; MetaNetX MNXR99897.
- 1-Pyrroline-5-carboxylate + 2 H+ + NADH => NAD + L-Proline in the cytosol. L-ProlineNAD+ 5-oxidoreductase (EC 1.5.1.2, 1.5.99.8), no gene assigned.
- Acetyl-CoA + L-Glutamate => N-Acetyl-L-glutamate + CoA + H+ in the cytosol. Acetyl-CoAL-glutamate N-acetyltransferase (EC 2.3.1.1), no gene assigned. Rhea 24295, 24292; KEGG R00259; MetaNetX MNXR95259.
- N-Acetyl-L-glutamate + ATP <=> n-acetylglutamyl-phosphate + ADP in the cytosol. ATPN-acetyl-L-glutamate 5-phosphotransferase (EC 2.7.2.8), no gene assigned. Rhea 14632, 14631; KEGG R02649; MetaNetX MNXR95256.
- n-acetylglutamyl-phosphate + H+ + NADPH => 2-Acetamido-5-oxopentanoate + NADP + Phosphate in the cytosol. N-Acetyl-L-glutamate-5-semialdehydeNADP+ 5-oxidoreductase (EC 1.2.1.38), no gene assigned. Rhea 21590, 21591; KEGG R03443; MetaNetX MNXR95530.
- N-Acetylornithine + 2-Oxoglutarate <=> 2-Acetamido-5-oxopentanoate + L-Glutamate in the cytosol. N2-Acetyl-L-ornithine2-oxoglutarate aminotransferase (EC 2.6.1.11), no gene assigned. Rhea 18051, 18050; KEGG R02283; MetaNetX MNXR95388.
- 2-Oxoglutarate + 4-Hydroxy-L-glutamate <=> 4-Hydroxy-2-oxoglutarate + L-Glutamate in the cytosol. 4-Hydroxy-L-glutamate2-oxoglutarate aminotransferase (EC 2.6.1.23), no gene assigned.
- H+ + Ornithine => CO2 + Putrescine in the cytosol. L-Ornithine carboxy-lyase (EC 4.1.1.17), no gene assigned. Rhea 22964, 22967; KEGG R00670; MetaNetX MNXR102209.
- S-Adenosylmethioninamine + Putrescine => 5-Methylthioadenosine + H+ + Spermidine in the cytosol. S-Adenosylmethioninamineputrescine 3-aminopropyltransferase (EC 2.5.1.16), no gene assigned. Rhea 12724, 12721; KEGG R01920; MetaNetX MNXR95860.
- 5-Methylthioadenosine + Phosphate <=> methylthioribose-1-phosphate + Adenine in the cytosol. 5 methylthioadenosine phosphorylase (EC 2.4.2.28), no gene assigned.
- methylthioribose-1-phosphate <=> methylthioribulose-1-phosphate in the cytosol. 5-Methylthio-5-deoxy-D-ribose-1-phosphate ketol-isomerase (EC 5.3.1.23), no gene assigned. Rhea 19991, 19992; KEGG R04420; MetaNetX MNXR101759.
- S-Adenosyl-L-methionine + H+ => S-Adenosylmethioninamine + CO2 in the cytosol. S-Adenosyl-L-methionine carboxy-lyase (EC 4.1.1.50), no gene assigned. Rhea 15982, 15983; KEGG R00178; MetaNetX MNXR95455.